Fructose and mannose metabolism in an organism or community that the file does not name
Subsystem of S33_minglc_871_04-11-2021 (andreas-wagner-uzh/community-assembly-2022), a genome-scale metabolic model of an organism or community that the file does not name. It holds 6 reactions.
The model file names no subsystems; reactions are grouped by the subsystem or pathway that their identifiers have in BiGG, VMH, KEGG or MetaCyc, so a group may be only a fragment of its pathway.

reaction | equation | compartment | EC | gene rule | PMID
L-Rhamnofuranose:NAD+ 1-oxidoreductase | NAD + L-Rhamnofuranose <-> NADH + H+ + L-Rhamno-1,4-lactone | cytosol | - | - | -
L-rhamno-1,4-lactone lactonohydrolase | H2O + L-Rhamno-1,4-lactone <-> L-Rhamnonate | cytosol | - | - | -
D-sorbitol-6-phosphate:NAD 2-oxidoreductase | NAD + sbt6p <-> NADH + H+ + 6-O-phosphonato-beta-D-fructofuranose | cytosol | - | - | -
rxn01619 | 2-Dehydro-3-deoxy-L-rhamnonate <-> Pyruvate + lald-L | cytosol | - | - | -
D-Mannitol:NAD+ 2-oxidoreductase | NAD + mnl <-> NADH + H+ + fru | cytosol | - | - | -
D-Glucitol:NAD+ 2-oxidoreductase | NAD + sbt-D <-> NADH + H+ + fru | cytosol | - | - | -